One subsystem of Gut microbiome atlas model msp_0050, a genome-scale metabolic model of Anaerobutyricum hallii (metagenomic species pangenome msp_0050): 7 reactions.
The model file names no subsystems; reactions are grouped by the subsystem or pathway that their identifiers have in BiGG, VMH, KEGG or MetaCyc, so a group may be only a fragment of its pathway.

reaction | equation | compartment | EC | gene rule | PMID
ATP:D-glucose 6-phosphotransferase | ATP + D-Glucose => ADP + D-glucose-6-phosphate | cytosol | 2.7.1.1, 2.7.1.2 | - | -
myo-Inositol:NAD+ 2-oxidoreductase | NADH + H+ + 2-Inosose => NAD + L-Inositol | cytosol | 1.1.1.18 | - | -
1D-myo-Inositol 3-phosphate phosphahydrolase | H2O + Inositol 3-phosphate => Phosphate + H+ + L-Inositol | cytosol | 3.1.3.25 | - | -
dTTP:alpha-D-glucose-1-phosphate thymidylyltransferase | Glucose-1-phosphate + TTP <=> PPi + dTDPglucose | cytosol | 2.7.7.24, 2.7.7.33 | - | -
dTDPglucose 4,6-hydro-lyase | dTDPglucose => H2O + dTDP-4-oxo-6-deoxy-D-glucose | cytosol | 4.2.1.46 | - | -
dTDP-4-dehydro-6-deoxy-D-glucose 3,5-epimerase | dTDP-4-oxo-6-deoxy-D-glucose <=> dTDP-4-oxo-L-rhamnose | cytosol | 5.1.3.13 | - | -
dTDP-6-deoxy-L-mannose:NADP+ 4-oxidoreductase | NADPH + H+ + dTDP-4-oxo-L-rhamnose => NADP + dTDP-rhamnose | cytosol | 1.1.1.133 | - | -

Subsystem: Streptomycin biosynthesis